Transport, extracellular in an organism or community that the file does not name
Subsystem of SRR9220721.asm1 (Gibbons-Lab/2021_microbiome_course_data), a genome-scale metabolic model of an organism or community that the file does not name. It holds 63 reactions and 74 genes.
The model file names no subsystems; reactions are grouped by the subsystem or pathway that their identifiers have in BiGG, VMH, KEGG or MetaCyc, so a group may be only a fragment of its pathway.

1. 4 aminobutyrate reversible transport in via proton symport
   4-Aminobutanoate [extracellular space] + H+ [extracellular space] -> 4-Aminobutanoate [cytosol] + H+ [cytosol]
   Genes: k141_202_335

2. Acetaldehyde reversible transport
   Acetaldehyde [extracellular space] <-> Acetaldehyde [cytosol]
   Genes: none (spontaneous)

3. N-acetyl-D-mannosamine transport via PTS
   N-Acetyl-D-mannosamine [extracellular space] + Phosphoenolpyruvate [cytosol] -> N-Acetyl-D-mannosamine 6-phosphate [cytosol] + Pyruvate [cytosol]
   Genes: k141_160_83 or k141_69_10

4. Acetate transporter
   Acetate [extracellular space] -> Acetate [cytosol]
   Genes: k141_186_127

5. 2 oxoglutarate reversible transport via symport
   2-Oxoglutarate [extracellular space] + H+ [extracellular space] -> 2-Oxoglutarate [cytosol] + H+ [cytosol]
   Genes: k141_187_31 or k141_29_1 or k141_38_36

6. L alanine reversible transport via proton symport
   L-Alanine [extracellular space] + H+ [extracellular space] -> L-Alanine [cytosol] + H+ [cytosol]
   Genes: k141_111_62 or k141_186_124 or k141_206_95

7. Alanine-Sodium symporter
   L-Alanine [extracellular space] + Sodium [extracellular space] -> L-Alanine [cytosol] + Sodium [cytosol]
   Genes: k141_111_62 or k141_120_197 or k141_186_124

8. L arganine reversible transport via proton symport
   L-Arginine [extracellular space] + H+ [extracellular space] -> L-Arginine [cytosol] + H+ [cytosol]
   Genes: k141_120_197 or k141_16_7 or k141_206_95

9. ARGtiDF
   L-Arginine [extracellular space] <-> L-Arginine [cytosol]
   Genes: k141_120_197

10. Benzoate transport (diffusion)
   Benzoate [extracellular space] <-> Benzoate [cytosol]
   Genes: none (spontaneous)

11. Choline transport via proton symport
   Choline [extracellular space] + H+ [extracellular space] -> Choline [cytosol] + H+ [cytosol]
   Genes: k141_120_31 or k141_149_199 or k141_184_4

12. CO2 transporter via diffusion
   CO2 [extracellular space] <-> CO2 [cytosol]
   Genes: k141_40_19 (can also be spontaneous)

13. L cysteine reversible transport via proton symport
   L-Cysteine [extracellular space] + H+ [extracellular space] -> L-Cysteine [cytosol] + H+ [cytosol]
   Genes: k141_149_270

14. Cytidine transport in via sodium symport
   Cytidine [extracellular space] + Sodium [extracellular space] -> Cytidine [cytosol] + Sodium [cytosol]
   Genes: k141_160_97 or k141_206_87

15. Deoxyadenosine transport in via proton symport
   Deoxyadenosine [extracellular space] + H+ [extracellular space] -> Deoxyadenosine [cytosol] + H+ [cytosol]
   Genes: k141_160_97 or k141_206_87

16. Deoxycytidine transport in via proton symport
   Deoxycytidine [extracellular space] + H+ [extracellular space] -> Deoxycytidine [cytosol] + H+ [cytosol]
   Genes: k141_160_97 or k141_206_87 or k141_206_90

17. Deoxyguanosine transport in via proton symport
   Deoxyguanosine [extracellular space] + H+ [extracellular space] -> Deoxyguanosine [cytosol] + H+ [cytosol]
   Genes: k141_160_97

18. Deoxyinosine transport in via proton symport
   Deoxyinosine [extracellular space] + H+ [extracellular space] -> Deoxyinosine [cytosol] + H+ [cytosol]
   Genes: k141_160_97

19. Deoxyribose transport via ABC system
   ATP [cytosol] + Deoxyribose [extracellular space] + H2O [cytosol] -> ADP [cytosol] + Deoxyribose [cytosol] + H+ [cytosol] + Phosphate [cytosol]
   Genes: k141_125_83 and k141_125_84 and k141_125_85 and k141_125_86

20. Deoxyuridine transport in via proton symport
   Deoxyuridine [extracellular space] + H+ [extracellular space] -> Deoxyuridine [cytosol] + H+ [cytosol]
   Genes: k141_160_97 or k141_206_87

21. D lactate transport via proton symport
   H+ [extracellular space] + D-Lactate [extracellular space] -> H+ [cytosol] + D-Lactate [cytosol]
   Genes: k141_130_40

22. Ethanolamine transport via diffusion  extracellular
   Ethanolamine [extracellular space] <-> Ethanolamine [cytosol]
   Genes: k141_160_57

23. Iron  II  transport
   Fe2+ [extracellular space] -> Fe2+ [cytosol]
   Genes: k141_128_81 or k141_43_12 or k141_43_148 or k141_80_47

24. Formate transport via diffusion
   Formate [cytosol] -> Formate [extracellular space]
   Genes: k141_140_30

25. Fructose transport via PEP:Pyr PTS (f6p generating)
   D-Fructose [extracellular space] + Phosphoenolpyruvate [cytosol] -> D-Fructose 6-phosphate [cytosol] + Pyruvate [cytosol]
   Genes: k141_206_84 or (k141_122_119 and k141_149_180) or (k141_122_121 and k141_206_84) or (k141_128_119 and k141_128_120) or (k141_122_118 and k141_149_180 and k141_195_179) or (k141_122_119 and k141_149_180 and k141_195_180) or (k141_122_119 and k141_149_180 and k141_149_182 and k141_195_180)

26. Fumarate transport via proton symport (2 H)
   Fumarate [extracellular space] + 2 H+ [extracellular space] -> Fumarate [cytosol] + 2 H+ [cytosol]
   Genes: k141_34_8

27. D-glucose transport in via proton symport
   D-Glucose [extracellular space] + H+ [extracellular space] -> D-Glucose [cytosol] + H+ [cytosol]
   Genes: k141_125_16 or k141_202_197

28. L glutamine reversible transport via proton symport
   L-Glutamine [extracellular space] + H+ [extracellular space] -> L-Glutamine [cytosol] + H+ [cytosol]
   Genes: k141_206_95

29. Glyceraldehyde facilitated diffusion
   D-Glyceraldehyde [extracellular space] <-> D-Glyceraldehyde [cytosol]
   Genes: k141_128_94 or k141_40_19

30. Glycolate transport via proton symport, reversible
   Glycolate [extracellular space] + H+ [extracellular space] -> Glycolate [cytosol] + H+ [cytosol]
   Genes: k141_130_40 or k141_42_58

31. Glycerol transport via channel
   Glycerol [cytosol] <-> Glycerol [extracellular space]
   Genes: k141_128_94 or k141_40_19

32. Glycine reversible transport via proton symport
   Glycine [extracellular space] + H+ [extracellular space] -> Glycine [cytosol] + H+ [cytosol]
   Genes: k141_111_62 or k141_186_124 or k141_206_95 or k141_80_29

33. Glycine transport via sodium symport
   Glycine [extracellular space] + Sodium [extracellular space] -> Glycine [cytosol] + Sodium [cytosol]
   Genes: k141_186_124

34. Guanine transport
   Guanine [extracellular space] <-> Guanine [cytosol]
   Genes: k141_120_185

35. Guanine reversible transport via proton symport
   Guanine [extracellular space] + H+ [extracellular space] -> Guanine [cytosol] + H+ [cytosol]
   Genes: k141_125_49 or k141_32_17

36. H2O transport via diffusion
   H2O [extracellular space] <-> H2O [cytosol]
   Genes: k141_125_16 or k141_128_94 or k141_40_19 (can also be spontaneous)

37. Hypoxanthine reversible transport via proton symport
   H+ [extracellular space] + Hypoxanthine [extracellular space] -> H+ [cytosol] + Hypoxanthine [cytosol]
   Genes: k141_125_49 or k141_32_17

38. L lysine reversible transport via proton symport
   H+ [extracellular space] + L-Lysine [extracellular space] -> H+ [cytosol] + L-Lysine [cytosol]
   Genes: k141_206_95

39. LYStiDF
   L-Lysine [extracellular space] <-> L-Lysine [cytosol]
   Genes: k141_120_197 or k141_206_95

40. L lactate reversible transport via proton symport
   H+ [extracellular space] + L-Lactate [extracellular space] -> H+ [cytosol] + L-Lactate [cytosol]
   Genes: k141_130_40 or k141_42_58 or k141_99_19

41. Maltotetraose transport via ABC system, EC 3.6.3
   ATP [cytosol] + H2O [cytosol] + Maltotetraose [extracellular space] -> ADP [cytosol] + H+ [cytosol] + Maltotetraose [cytosol] + Phosphate [cytosol]
   Genes: k141_195_165 and k141_195_166 and k141_195_167

42. Maltose transport in via proton symport
   H+ [extracellular space] + Maltose [extracellular space] -> H+ [cytosol] + Maltose [cytosol]
   Genes: k141_186_162

43. Malate transport via proton symport (2 H)
   2 H+ [extracellular space] + L-Malate [extracellular space] -> 2 H+ [cytosol] + L-Malate [cytosol]
   Genes: k141_34_8

44. D mannose transport in via proton symport
   H+ [extracellular space] + D-Mannose [extracellular space] -> H+ [cytosol] + D-Mannose [cytosol]
   Genes: k141_186_162 or k141_202_35

45. Sodium transport (uniport)
   Sodium [extracellular space] -> Sodium [cytosol]
   Genes: k141_125_16 or k141_195_134

46. Sodium proton antiporter  HNA is 11
   H+ [extracellular space] + Sodium [cytosol] -> H+ [cytosol] + Sodium [extracellular space]
   Genes: k141_120_190 or k141_160_198 or k141_186_133 or k141_195_134

47. Ammonia reversible transport
   Ammonium [extracellular space] <-> Ammonium [cytosol]
   Genes: k141_120_164 or k141_128_94

48. Nmntp
   H+ [extracellular space] + NMN [extracellular space] -> H+ [cytosol] + NMN [cytosol]
   Genes: k141_38_55

49. Phosphate reversible transport via symport
   H+ [extracellular space] + Phosphate [extracellular space] -> H+ [cytosol] + Phosphate [cytosol]
   Genes: k141_130_59 or k141_202_227

50. Pantothenate reversible transport via proton symport
   H+ [extracellular space] + (R)-Pantothenate [extracellular space] -> H+ [cytosol] + (R)-Pantothenate [cytosol]
   Genes: k141_195_132

51. L proline reversible transport via proton symport
   H+ [extracellular space] + L-Proline [extracellular space] -> H+ [cytosol] + L-Proline [cytosol]
   Genes: k141_120_113 or k141_122_234 or k141_190_60 or k141_195_93 or k141_29_1

52. Na+/Proline-L symporter
   Sodium [extracellular space] + L-Proline [extracellular space] -> Sodium [cytosol] + L-Proline [cytosol]
   Genes: k141_190_60

53. Pyruvate transport in via proton symport
   H+ [extracellular space] + Pyruvate [extracellular space] -> H+ [cytosol] + Pyruvate [cytosol]
   Genes: k141_202_227

54. Succinate transport via proton symport
   H+ [extracellular space] + Succinate [extracellular space] -> H+ [cytosol] + Succinate [cytosol]
   Genes: k141_195_65 or k141_34_8 or k141_38_36

55. Thymidine transport in via sodium symport
   Sodium [extracellular space] + Thymidine [extracellular space] -> Sodium [cytosol] + Thymidine [cytosol]
   Genes: k141_160_97 or k141_206_87

56. Thymine reversible transport via facilated diffusion
   Thymine [extracellular space] <-> Thymine [cytosol]
   Genes: k141_120_185

57. Uracil transport via facilated diffusion
   Uracil [extracellular space] <-> Uracil [cytosol]
   Genes: k141_120_185 or k141_160_11

58. Urea transport via facilitate diffusion
   Urea [extracellular space] <-> Urea [cytosol]
   Genes: k141_125_16 or k141_128_94 or k141_40_19

59. Uridine transport in via proton symport
   H+ [extracellular space] + Uridine [extracellular space] -> H+ [cytosol] + Uridine [cytosol]
   Genes: k141_160_97 or k141_206_87 or k141_206_90

60. D xylose reversible transport
   D-Xylose [extracellular space] <-> D-Xylose [cytosol]
   Genes: k141_32_2 or (k141_122_126 and k141_149_180 and k141_149_182)

61. Ornithine transport via diffusion
   Ornithine [extracellular space] <-> Ornithine [cytosol]
   Genes: k141_120_197

62. Putrescine/ornithine antiporter
   Ornithine [cytosol] + Putrescine [extracellular space] <-> Ornithine [extracellular space] + Putrescine [cytosol]
   Genes: k141_195_62

63. Orntithine reversible transport in via proton symport
   H+ [extracellular space] + Ornithine [extracellular space] -> H+ [cytosol] + Ornithine [cytosol]
   Genes: k141_206_95

Genes: k141_202_335, k141_160_83, k141_69_10, k141_186_127, k141_187_31, k141_29_1, k141_38_36, k141_111_62, k141_186_124, k141_206_95, k141_120_197, k141_16_7, k141_120_31, k141_149_199, k141_184_4, k141_40_19, k141_149_270, k141_160_97, k141_206_87, k141_206_90, k141_125_83, k141_125_84, k141_125_85, k141_125_86, k141_130_40, k141_160_57, k141_128_81, k141_43_12, k141_43_148, k141_80_47, k141_140_30, k141_206_84, k141_122_119, k141_149_180, k141_122_121, k141_128_119, k141_128_120, k141_122_118, k141_195_179, k141_195_180, k141_149_182, k141_34_8, k141_125_16, k141_202_197, k141_128_94, k141_42_58, k141_80_29, k141_120_185, k141_125_49, k141_32_17, k141_99_19, k141_195_165, k141_195_166, k141_195_167, k141_186_162, k141_202_35, k141_195_134, k141_120_190, k141_160_198, k141_186_133, k141_120_164, k141_38_55, k141_130_59, k141_202_227, k141_195_132, k141_120_113, k141_122_234, k141_190_60, k141_195_93, k141_195_62, k141_195_65, k141_160_11, k141_32_2, k141_122_126